Glycine, serine and threonine metabolism in Porphyromonas somerae (metagenomic species pangenome msp_1158)
Subsystem of Gut microbiome atlas model msp_1158, a genome-scale metabolic model of Porphyromonas somerae (metagenomic species pangenome msp_1158). It holds 20 reactions.
The model file names no subsystems; reactions are grouped by the subsystem or pathway that their identifiers have in BiGG, VMH, KEGG or MetaCyc, so a group may be only a fragment of its pathway.

1. Succinyl-CoA:glycine C-succinyl-transferase(decarboxylating), EC 2.3.1.29, 2.3.1.37
   CoA + L-2-Amino-acetoacetate → Acetyl-CoA + Glycine  (cytosol)

2. L-Threonine acetaldehyde-lyase, EC 4.1.2.5
   Glycine + Acetaldehyde → L-Threonine  (cytosol)

3. 5,10-Methylenetetrahydrofolate:glycine hydroxymethyltransferase, EC 2.1.2.1
   H2O + Glycine + 5-10-Methylenetetrahydrofolate ⇌ L-Serine + Tetrahydrofolate  (cytosol)

4. L-serine ammonia-lyase, EC 4.2.1.13, 4.3.1.15, 4.3.1.17, 4.3.1.19
   L-Serine → NH3 + Pyruvate  (cytosol)

5. L-Serine hydro-lyase (adding indoleglycerol-phosphate), EC 4.2.1.20
   L-Serine + Indoleglycerol phosphate → H2O + L-Tryptophan + Glyceraldehyde3-phosphate  (cytosol)

6. S-aminomethyldihydrolipoylprotein:(6S)-tetrahydrofolate, EC 2.1.2.10
   Tetrahydrofolate + S-Aminomethyldihydrolipoylprotein ⇌ NH3 + 5-10-Methylenetetrahydrofolate + Dihydrolipolprotein  (cytosol)

7. dihydrolipoylprotein:NAD+ oxidoreductase, EC 1.8.1.4
   NAD + Dihydrolipolprotein ⇌ NADH + H+ + Lipoylprotein  (cytosol)

8. glycine:lipoylprotein oxidoreductase (decarboxylating and, EC 1.4.4.2
   Glycine + H+ + Lipoylprotein → CO2 + S-Aminomethyldihydrolipoylprotein  (cytosol)

9. ATP:L-aspartate 4-phosphotransferase, EC 2.7.2.4
   ATP + L-Aspartate + H+ ⇌ ADP + 4-Phospho-L-aspartate  (cytosol)

10. L-Aspartate-4-semialdehyde:NADP+ oxidoreductase (phosphorylating), EC 1.2.1.11
   NADP + Phosphate + L-Aspartate4-semialdehyde ⇌ NADPH + 4-Phospho-L-aspartate  (cytosol)

11. L-O-Phosphoserine phosphohydrolase, EC 3.1.3.3
   H2O + phosphoserine → Phosphate + L-Serine + H+  (cytosol)

12. Sarcosine:oxygen oxidoreductase (demethylating), EC 1.5.3.1
   H2O + O2 + Sarcosine → H2O2 + Glycine + Formaldehyde  (cytosol)

13. L-Threonine:NAD+ oxidoreductase, EC 1.1.1.103
   NADH + H+ + L-2-Amino-acetoacetate → NAD + L-Threonine  (cytosol)

14. O-Phospho-L-homoserine phospho-lyase (adding water), EC 4.2.3.1, 4.2.99.2
   H2O + O-Phospho-L-homoserine → Phosphate + H+ + L-Threonine  (cytosol)

15. L-Homoserine:NAD+ oxidoreductase, EC 1.1.1.3
   NADH + H+ + L-Aspartate4-semialdehyde → NAD + L-Homoserine  (cytosol)

16. L-Homoserine:NADP+ oxidoreductase, EC 1.1.1.3
   NADPH + H+ + L-Aspartate4-semialdehyde → NADP + L-Homoserine  (cytosol)

17. 3-Phosphoserine:2-oxoglutarate aminotransferase, EC 2.6.1.52
   2-Oxoglutarate + phosphoserine ⇌ L-Glutamate + 3-Phosphonooxypyruvate  (cytosol)

18. 3-Phospho-D-glycerate:NAD+ 2-oxidoreductase, EC 1.1.1.95
   NADH + H+ + 3-Phosphonooxypyruvate → NAD + 3-Phosphoglycerate  (cytosol)

19. L-Allothreonine acetaldehyde-lyase, EC 4.1.2.5
   L-Allothreonine → Glycine + Acetaldehyde  (cytosol)

20. L-2,4-diaminobutanoate carboxy-lyase, EC 4.1.1.86
   H+ + L-2,4-Diaminobutyrate → CO2 + 1,3-Propanediamine  (cytosol)